One subsystem of Lactobacillus reuteri strain I49 (Tjmoutinho/Lactobacillus), a genome-scale metabolic model of Limosilactobacillus reuteri: 11 reactions and 7 genes.
The model file names no subsystems; reactions are grouped by the subsystem or pathway that their identifiers have in BiGG, VMH, KEGG or MetaCyc, so a group may be only a fragment of its pathway.

1. ATP:pantothenate 4'-phosphotransferase, EC 2.7.1.33
   ATP + PAN <-> ADP + H+ + 4-phosphopantothenate  (cytosol)
   Genes: 1598_._258_._peg_._1273 or 1598_._258_._peg_._1273

2. (R)-4'-Phosphopantothenate:L-cysteine ligase, EC 6.3.2.5
   CTP + L-Cysteine + 4-phosphopantothenate -> PPi + CMP + 2 H+ + (R)-4'-Phosphopantothenoyl-L-cysteine  (cytosol)
   Genes: 1598_._258_._peg_._824

3. ATP:pantothenate 4'-phosphotransferase, EC 2.7.1.33
   ATP + N-Pantothenoylcysteine <-> ADP + H+ + (R)-4'-Phosphopantothenoyl-L-cysteine  (cytosol)
   Genes: 1598_._258_._peg_._1273

4. N-[(R)-4'-Phosphopantothenoyl]-L-cysteine carboxy-lyase, EC 4.1.1.36
   H+ + (R)-4'-Phosphopantothenoyl-L-cysteine -> CO2 + Phosphopantetheine  (cytosol)
   Genes: 1598_._258_._peg_._824 and 1598_._258_._peg_._824

5. ATP:pantetheine-4'-phosphate adenylyltransferase, EC 2.7.7.3
   ATP + Phosphopantetheine <-> PPi + Dephospho-CoA  (cytosol)
   Genes: 1598_._258_._peg_._366

6. ATP:dephospho-CoA 3'-phosphotransferase, EC 2.7.1.24
   ATP + Dephospho-CoA -> ADP + CoA + H+  (cytosol)
   Genes: 1598_._258_._peg_._903

7. ATP:pantothenate 4'-phosphotransferase, EC 2.7.1.33, 2.7.1.34
   ATP + Pantetheine <-> ADP + H+ + Phosphopantetheine  (cytosol)
   Genes: 1598_._258_._peg_._1273

8. [Acyl-carrier-protein] 4'-pantetheine-phosphohydrolase, EC 3.1.4.14
   2 H+ + Phosphopantetheine + apo-ACP -> H2O + ACP  (cytosol)

9. (R)-4'-Phosphopantothenate:L-cysteine ligase, EC 6.3.2.5, 6.3.2.51
   ATP + L-Cysteine + 4-phosphopantothenate -> PPi + AMP + 2 H+ + (R)-4'-Phosphopantothenoyl-L-cysteine  (cytosol)
   Genes: 1598_._258_._peg_._824

10. (R)-Pantoate:NADP+ 2-oxidoreductase, EC 1.1.1.169
   NADP + Pantoate <-> NADPH + H+ + 2-Dehydropantoate  (cytosol)
   Genes: (1598_._258_._peg_._1511 or 1598_._258_._peg_._44) or (1598_._258_._peg_._1511 or 1598_._258_._peg_._44)

11. 5,10-Methylenetetrahydrofolate:3-methyl-2-oxobutanoate hydroxymethyltransferase, EC 2.1.2.11
   H2O + 3-Methyl-2-oxobutanoate + 5-10-Methylenetetrahydrofolate <-> Tetrahydrofolate + 2-Dehydropantoate  (cytosol)
   Genes: 1598_._258_._peg_._1770

Subsystem: Pantothenate and CoA biosynthesis